blankName (saracardoso/Metabolic_Models): Ascorbate and aldarate metabolism
Organism: Homo sapiens
11 reactions and 8 genes.

- hydroxide + monodehydroascorbate => dehydroascorbic acid + H2O in the cytosol. MAR06393, no gene assigned. PMID 11160563. Closed in the default model.
- dehydroascorbic acid + H+ + NADPH => ascorbate + NADP+ in the cytosol. MAR06396, encoded by GLRX2 or GLRX. MetaNetX MNXR97152.
- ascorbate + lipoic acid => dehydroascorbic acid + dihydrolipoate in the cytosol. MAR06394 (EC 1.8.5.-), no gene assigned. PMID 11160563. MetaNetX MNXR103756. Closed in the default model.
- dehydroascorbic acid + 2 GSH => ascorbate + GSSG in the cytosol. MAR08620, no gene assigned. KEGG R01108; MetaNetX MNXR100442. Closed in the default model.
- ascorbate + 2 H+ + 2 O2- => dehydroascorbic acid + 2 H2O2 in the cytosol. MAR08619, no gene assigned. MetaNetX MNXR96044. Closed in the default model.
- dehydroascorbic acid + H2O => 2,3-diketo-L-gulonate in the cytosol. MAR08621, no gene assigned. KEGG R04785; MetaNetX MNXR97151. Closed in the default model.
- 2,3-diketo-L-gulonate + H2O2 => 2 H+ + oxalate + threonate in the cytosol. MAR08624, no gene assigned. MetaNetX MNXR97691. Closed in the default model.
- D-glucurono-6,3-lactone + H2O => glucuronate + H+ in the endoplasmic reticulum. MAR08345, no gene assigned. MetaNetX MNXR105169. Closed in the default model.
- H2O + L-gulono-1,4-lactone => H+ + L-gulonate in the endoplasmic reticulum. MAR08346, encoded by RGN. Rhea 42519, 42516; KEGG R02933; MetaNetX MNXR100250. Closed in the default model.
- D-glucurono-6,3-lactone + H+ + NADPH => L-gulono-1,4-lactone + NADP+ in the cytosol. MAR08348, no gene assigned. MetaNetX MNXR100269. Closed in the default model.
- D-glucurono-6,3-lactone + 2 H2O + NAD+ => D-glucarate + 3 H+ + NADH in the cytosol. MAR08349 (EC 1.2.1.3), encoded by ALDH3A2 or ALDH2 or ALDH1B1 or ALDH9A1 or ALDH7A1. KEGG R02957; MetaNetX MNXR100148, MNXR95753. Closed in the default model.

Genes: GLRX2, GLRX, RGN, ALDH3A2, ALDH2, ALDH1B1, ALDH9A1, ALDH7A1